Fusarium_vanettenii_77-13-4_GCF_000151355.1-O--120.1550486941573 (zoey-rw/soil_microbe_GEMs): Pantothenate and CoA biosynthesis
Organism: Fusarium vanettenii
5 reactions and 4 genes.
The model file names no subsystems; reactions are grouped by the subsystem or pathway that their identifiers have in BiGG, VMH, KEGG or MetaCyc, so a group may be only a fragment of its pathway.

1. ATP:pantothenate 4'-phosphotransferase (2.7.1.33) (UF01331_C)
   ATP(4-) + (R)-pantothenate -> (R)-4'-phosphonatopantothenate(3-) + ADP(3-) + H+  (cytosol)
   Genes: XP_003053139.1

2. (R)-4'-phosphopantothenate:L-cysteine ligase (6.3.2.5) (UF02367_C)
   (R)-4'-phosphonatopantothenate(3-) + CTP(4-) + L-cysteine zwitterion -> N-[(R)-4-phosphonatopantothenoyl]-L-cysteinate(3-) + CMP(2-) + H+ + diphosphate(3-)  (cytosol)

3. N-[(R)-4'-Phosphopantothenoyl]-L-cysteine carboxy-lyase (4.1.1.36) (UF01895_C)
   N-[(R)-4-phosphonatopantothenoyl]-L-cysteinate(3-) + H+ -> CO2 + D-pantetheine 4'-phosphate(2-)  (cytosol)
   Genes: XP_003048615.1

4. ATP:pantetheine-4'-phosphate adenylyltransferase (2.7.7.3) (UF01475_C)
   ATP(4-) + H+ + D-pantetheine 4'-phosphate(2-) -> 3'-dephospho-CoA(2-) + diphosphate(3-)  (cytosol)
   Genes: XP_003043775.1

5. ATP:dephospho-CoA 3'-phosphotransferase (2.7.1.24) (UF01321_C)
   ATP(4-) + 3'-dephospho-CoA(2-) -> ADP(3-) + coenzyme A(4-) + H+  (cytosol)
   Genes: XP_003048924.1

Genes: XP_003048924.1, XP_003053139.1, XP_003043775.1, XP_003048615.1